Starch and sucrose metabolism in Legionella lansingensis
Subsystem of 45067.5 (emmamglass/ProbioticsAndWomensHealth), a genome-scale metabolic model of Legionella lansingensis. It holds 3 reactions and 5 genes.
The model file names no subsystems; reactions are grouped by the subsystem or pathway that their identifiers have in BiGG, VMH, KEGG or MetaCyc, so a group may be only a fragment of its pathway.
Identifiers like deo:CAY53_10930 are KEGG genes, often of other species, which seem to stand in for this genome's matching genes.

reaction | equation | compartment | EC | gene rule | PMID
rxn30442_c: Alpha,Alpha-Trehalase (Vacuolar) | TRHL + H2O <-> 2 D-Glucose | cytosol | 3.2.1.28 | llg:44548918_00981 | -
rxn38824_c: UDP glucuronic epimerase | UDPglucuronate <-> UDPgalacturonate | cytosol | 5.1.3.6 | deo:CAY53_10930 or llg:44548918_00919 | -
rxn38344_c: Hexokinase | FRUCTOSE + ATP <-> ADP + H+ + 6-O-phosphonato-beta-D-fructofuranose | cytosol | 2.7.1.1, 2.7.1.4 | micg:GJV80_01630 or bme:BMEI1779 | -

Genes: llg:44548918_00981, deo:CAY53_10930, llg:44548918_00919, micg:GJV80_01630, bme:BMEI1779